AGORA2 Salmonella enterica subsp enterica serovar Paratyphi A str GZ9A00052: Purine synthesis
Organism: Salmonella enterica subsp enterica serovar Paratyphi A str GZ9A00052
13 reactions and 11 genes.

- N6-(1,2-Dicarboxyethyl)-AMP <-> AMP + Fumarate in the cytosol. adenylsuccinate lyase (EC 4.3.2.2), encoded by GZSPA_RS13990.
- (S)-2-[5-Amino-1-(5-phospho-D-ribosyl)imidazole-4-carboxamido]succinate <-> 5-Amino-1-(5-Phospho-D-ribosyl)imidazole-4-carboxamide + Fumarate in the cytosol. adenylosuccinate lyase (EC 4.3.2.2), encoded by GZSPA_RS13990.
- 10-Formyltetrahydrofolate + 5-Amino-1-(5-Phospho-D-ribosyl)imidazole-4-carboxamide <-> 5-Formamido-1-(5-phospho-D-ribosyl)imidazole-4-carboxamide + 5,6,7,8-Tetrahydrofolate in the cytosol. Phosphoribosylaminoimidazolecarboxamide Formyltransferase (EC 2.1.2.3), encoded by 1072569.3.4225_12.peg.
- H2O + IMP <-> 5-Formamido-1-(5-phospho-D-ribosyl)imidazole-4-carboxamide in the cytosol. IMP Cyclohydrolase (EC 2.1.2.3, 3.5.4.10), encoded by 1072569.3.4225_12.peg.
- L-glutamine + H2O + 5-Phospho-alpha-D-ribose 1-diphosphate -> L-glutamate + Diphosphate + 5-Phospho-beta-D-ribosylamine in the cytosol. Glutamine Phosphoribosyldiphosphate Amidotransferase (EC 2.4.2.14), encoded by 1072569.3.474.peg.
- ATP + Glycine + 5-Phospho-beta-D-ribosylamine -> ADP + N1-(5-Phospho-D-ribosyl)glycinamide + H+ + phosphate in the cytosol. phosphoribosylglycinamide synthetase (EC 6.3.4.13), encoded by 1072569.3.4224.peg.
- 10-Formyltetrahydrofolate + N1-(5-Phospho-D-ribosyl)glycinamide -> N2-Formyl-N1-(5-phospho-D-ribosyl)glycinamide + H+ + 5,6,7,8-Tetrahydrofolate in the cytosol. phosphoribosylglycinamide formyltransferase, irreversible (EC 2.1.2.2), encoded by 1072569.3.331_3.peg.
- ATP + N2-Formyl-N1-(5-phospho-D-ribosyl)glycinamide + L-glutamine + H2O -> ADP + 2-(Formamido)-N1-(5-phospho-D-ribosyl)acetamidine + L-glutamate + H+ + phosphate in the cytosol. Phosphoribosylformylglycinamidine Synthase (EC 6.3.5.3), encoded by 1072569.3.254_5_6.peg or 1072569.3.254_5_6.peg.
- ATP + 2-(Formamido)-N1-(5-phospho-D-ribosyl)acetamidine -> ADP + 5-amino-1-(5-phospho-D-ribosyl)imidazole + 2 H+ + phosphate in the cytosol. phosphoribosylaminoimidazole synthase (EC 6.3.3.1), encoded by 1072569.3.332_8.peg.
- 5-amino-1-(5-phospho-D-ribosyl)imidazole + ATP + Bicarbonate -> 5-amino-1-(5-phospho-D-ribosyl)imidazole-4-carboxylate + ADP + H+ + phosphate in the cytosol. Phosphoribosylaminoimidazole carboxylase (EC 4.1.1.21), encoded by 1072569.3.2261_9.peg.
- 5-amino-1-(5-phospho-D-ribosyl)imidazole-4-carboxylate + L-aspartate + ATP -> (S)-2-[5-Amino-1-(5-phospho-D-ribosyl)imidazole-4-carboxamido]succinate + ADP + H+ + phosphate in the cytosol. phosphoribosylaminoimidazolesuccinocarboxamide synthase (EC 6.3.2.6), encoded by 1072569.3.347_10.peg.
- ATP + Formate + N1-(5-Phospho-D-ribosyl)glycinamide -> ADP + N2-Formyl-N1-(5-phospho-D-ribosyl)glycinamide + H+ + phosphate in the cytosol. GAR transformylase-T (EC 2.1.2.-), encoded by GZSPA_RS11170.
- ATP + Inosine -> ADP + H+ + IMP in the cytosol. Insosine Kinase (EC 2.7.1.73), encoded by GZSPA_RS16770.

Genes: GZSPA_RS13990, 1072569.3.4225_12.peg, 1072569.3.2261_9.peg, 1072569.3.331_3.peg, GZSPA_RS11170, 1072569.3.474.peg, GZSPA_RS16770, 1072569.3.4224.peg, 1072569.3.332_8.peg, 1072569.3.347_10.peg, 1072569.3.254_5_6.peg